One subsystem of Yersinia pestis CO92 SEED model (ModelSEED/ProjectNotebooks), a genome-scale metabolic model of Yersinia pestis CO92: 13 reactions and 13 genes.

1. (S)-malate:NAD+ oxidoreductase, EC 1.1.1.37
   NAD + L-Malate ⇌ NADH + Oxaloacetate + H+  (cytosol)
   Genes: peg.3491

2. Citrate oxaloacetate-lyase ((pro-3S)-CH2COO- -> acetyl-CoA), EC 2.3.3.1
   H2O + Acetyl-CoA + Oxaloacetate → CoA + H+ + Citrate  (cytosol)
   Genes: peg.1237

3. citrate hydro-lyase, EC 4.2.1.3
   Citrate ⇌ Isocitrate  (cytosol)
   Genes: peg.2279 and peg.3393

4. Isocitrate:NADP+ oxidoreductase (decarboxylating), EC 1.1.1.42
   NADP + Isocitrate ⇌ NADPH + H+ + Oxalosuccinate  (cytosol)
   Genes: peg.1738

5. Oxalosuccinate:NADP+ oxidoreductase (decarboxylating), EC 1.1.1.42
   H+ + Oxalosuccinate → CO2 + 2-Oxoglutarate  (cytosol)
   Genes: peg.1738

6. 2-Oxoglutarate:Thiamin diphosphate 2-oxidoreductase(decarboxylating, EC 1.2.4.2
   2-Oxoglutarate + TPP + H+ → CO2 + 3-Carboxy-1-hydroxypropyl-ThPP  (cytosol)
   Genes: peg.1242

7. 3-Carboxy-1-hydroxypropyl-ThPP:lipoamde, EC 1.2.4.2
   Lipoamide + 3-Carboxy-1-hydroxypropyl-ThPP ⇌ TPP + S-Succinyldihydrolipoamide  (cytosol)
   Genes: peg.1242

8. succinyl-CoA:enzyme N6-(dihydrolipoyl)lysine S-succinyltransferase, EC 2.3.1.61
   Succinyl-CoA + Dihydrolipoamide ⇌ CoA + S-Succinyldihydrolipoamide  (cytosol)
   Genes: peg.1243

9. isocitrate hydro-lyase, EC 4.2.1.3
   Isocitrate ⇌ H2O + cis-Aconitate  (cytosol)
   Genes: peg.2279 or peg.3393

10. citrate hydro-lyase, EC 4.2.1.3
   Citrate ⇌ H2O + cis-Aconitate  (cytosol)
   Genes: peg.2279 or peg.3393

11. (S)-Malate hydro-lyase, EC 4.2.1.2
   L-Malate ⇌ H2O + Fumarate  (cytosol)
   Genes: peg.2317 or peg.3317

12. Succinate:CoA ligase (ADP-forming), EC 6.2.1.5
   ATP + CoA + Succinate ⇌ ADP + Phosphate + Succinyl-CoA  (cytosol)
   Genes: peg.1244 and peg.1245

13. Dihydrolipoamide:NAD+ oxidoreductase, EC 1.8.1.4
   NAD + Dihydrolipoamide ⇌ NADH + H+ + Lipoamide  (cytosol)
   Genes: peg.3395 or peg.3878

Genes: peg.1738, peg.2279, peg.3393, peg.3491, peg.2317, peg.3317, peg.1237, peg.1244, peg.1245, peg.3395, peg.3878, peg.1243, peg.1242

Subsystem: TCA Cycle